One subsystem of S1SBMLmodel (Benjamin-Reyes-S/MitoCore-curation-workflow), a genome-scale metabolic model of Homo sapiens: 15 reactions and 14 genes.

- ATP [cytosol] + GDP [cytosol] + 3.6808e-05 prot_pool pseudometabolite for unmeasured proteins [autoPACMEN] → ADP [cytosol] + GTP [cytosol] + arm reaction metabolite for splitting of NDPK1 forward [sMOMENT]. NDPK1 ATP + GDP --> ADP + GTP (EC 2.7.4.6), encoded by NME3 or NME6 or NME7 or AK4 or AK5 or AK7 or AK8 or AK9. KEGG R00330.
- ADP [cytosol] + GTP [cytosol] + 3.6808e-05 prot_pool pseudometabolite for unmeasured proteins [autoPACMEN] → ATP [cytosol] + GDP [cytosol] + arm reaction metabolite for splitting of NDPK1 [sMOMENT]. NDPK1 ATP + GDP --> ADP + GTP (EC 2.7.4.6), encoded by NME3 or NME6 or NME7 or AK4 or AK5 or AK7 or AK8 or AK9. KEGG R00330.
- ATP [cytosol] + GDP [cytosol] + 1.93573e-06 Pseudo-metabolite of protein ENSG00000011052 [sMOMENT] + 3.34843e-05 prot_pool pseudometabolite for unmeasured proteins [autoPACMEN] → ADP [cytosol] + GTP [cytosol] + arm reaction metabolite for splitting of NDPK1 forward [sMOMENT]. NDPK1 ATP + GDP --> ADP + GTP (EC 2.7.4.6), encoded by NME1-NME2. KEGG R00330.
- ADP [cytosol] + GTP [cytosol] + 1.93573e-06 Pseudo-metabolite of protein ENSG00000011052 [sMOMENT] + 3.34843e-05 prot_pool pseudometabolite for unmeasured proteins [autoPACMEN] → ATP [cytosol] + GDP [cytosol] + arm reaction metabolite for splitting of NDPK1 [sMOMENT]. NDPK1 ATP + GDP --> ADP + GTP (EC 2.7.4.6), encoded by NME1-NME2. KEGG R00330.
- ATP [cytosol] + GDP [cytosol] + 1.93573e-06 Pseudo-metabolite of protein ENSG00000162368 [sMOMENT] + 4.30159e-05 prot_pool pseudometabolite for unmeasured proteins [autoPACMEN] → ADP [cytosol] + GTP [cytosol] + arm reaction metabolite for splitting of NDPK1 forward [sMOMENT]. NDPK1 ATP + GDP --> ADP + GTP (EC 2.7.4.6), encoded by CMPK1. KEGG R00330.
- ADP [cytosol] + GTP [cytosol] + 1.93573e-06 Pseudo-metabolite of protein ENSG00000162368 [sMOMENT] + 4.30159e-05 prot_pool pseudometabolite for unmeasured proteins [autoPACMEN] → ATP [cytosol] + GDP [cytosol] + arm reaction metabolite for splitting of NDPK1 [sMOMENT]. NDPK1 ATP + GDP --> ADP + GTP (EC 2.7.4.6), encoded by CMPK1. KEGG R00330.
- ATP [cytosol] + GDP [cytosol] + 1.93573e-06 Pseudo-metabolite of protein ENSG00000106992 [sMOMENT] + 4.18796e-05 prot_pool pseudometabolite for unmeasured proteins [autoPACMEN] → ADP [cytosol] + GTP [cytosol] + arm reaction metabolite for splitting of NDPK1 forward [sMOMENT]. NDPK1 ATP + GDP --> ADP + GTP (EC 2.7.4.6), encoded by AK1. KEGG R00330.
- ADP [cytosol] + GTP [cytosol] + 1.93573e-06 Pseudo-metabolite of protein ENSG00000106992 [sMOMENT] + 4.18796e-05 prot_pool pseudometabolite for unmeasured proteins [autoPACMEN] → ATP [cytosol] + GDP [cytosol] + arm reaction metabolite for splitting of NDPK1 [sMOMENT]. NDPK1 ATP + GDP --> ADP + GTP (EC 2.7.4.6), encoded by AK1. KEGG R00330.
- ATP [cytosol] + AMP [cytosol] + 6.65336e-07 Pseudo-metabolite of protein ENSG00000106992 [sMOMENT] + 1.43945e-05 prot_pool pseudometabolite for unmeasured proteins [autoPACMEN] → 2 ADP [cytosol]. ADK1 ATP + AMP --> 2 ADP (EC 2.7.4.3), encoded by AK1. KEGG R00127.
- 2 ADP [cytosol] + 3.62161e-07 Pseudo-metabolite of protein ENSG00000106992 [sMOMENT] + 7.83536e-06 prot_pool pseudometabolite for unmeasured proteins [autoPACMEN] → ATP [cytosol] + AMP [cytosol]. ADK1 ATP + AMP --> 2 ADP (EC 2.7.4.3), encoded by AK1. KEGG R00127.
- NADP [cytosol] + (S)-Malate [cytosol] + 2.19935e-06 Pseudo-metabolite of protein ENSG00000065833 [sMOMENT] + 0.000141088 prot_pool pseudometabolite for unmeasured proteins [autoPACMEN] → NADPH [cytosol] + Pyruvate [cytosol] + CO2 [cytosol]. ME2 (S)-Malate + NADP+ --> Pyruvate + CO2 + NADPH + H+ (EC 1.1.1.40), encoded by ME1. KEGG R00216.
- Pyruvate [cytosol] + L-Glutamate [cytosol] + 0.00226184 prot_pool pseudometabolite for unmeasured proteins [autoPACMEN] → 2-Oxoglutarate [cytosol] + L-Alanine [cytosol]. ALATA L L-Alanine + 2-Oxoglutarate --> Pyruvate + L-Glutamate (EC 2.6.1.2), encoded by GPT. KEGG R00258.
- 2-Oxoglutarate [cytosol] + L-Alanine [cytosol] + 0.00289913 prot_pool pseudometabolite for unmeasured proteins [autoPACMEN] → Pyruvate [cytosol] + L-Glutamate [cytosol]. ALATA L L-Alanine + 2-Oxoglutarate --> Pyruvate + L-Glutamate (EC 2.6.1.2), encoded by GPT. KEGG R00258.
- H2O [cytosol] + Fumarate [cytosol] + 4.2735e-07 Pseudo-metabolite of protein ENSG00000091483 [sMOMENT] + 2.33491e-05 prot_pool pseudometabolite for unmeasured proteins [autoPACMEN] → (S)-Malate [cytosol]. FUM Fumarate + H2O --> (S)-Malate (EC 4.2.1.2), encoded by FH. KEGG R01082.
- (S)-Malate [cytosol] + 7.22439e-06 Pseudo-metabolite of protein ENSG00000091483 [sMOMENT] + 0.000394719 prot_pool pseudometabolite for unmeasured proteins [autoPACMEN] → H2O [cytosol] + Fumarate [cytosol]. FUM Fumarate + H2O --> (S)-Malate (EC 4.2.1.2), encoded by FH. KEGG R01082.

Subsystem: Cytosolic misc